One subsystem of Burkholderia_cepacia_R1808_SEED_model (yw595/SEED), a genome-scale metabolic model of Burkholderia cepacia: 3 reactions and 5 genes.

reaction | equation | compartment | EC | gene rule | PMID
D-Gluconate:(acceptor) 2-oxidoreductase | FAD + GLCN <-> 2-Dehydro-D-gluconate + FADH2 | cytosol | 1.1.99.3 | (peg.3865) or (peg.3866) or (peg.3867) | -
D-gluconate:NADP+ oxidoreductase | NADP + GLCN <-> NADPH + H+ + 2-Dehydro-D-gluconate | cytosol | 1.1.1.215 | peg.4635 | -
ATP:D-Gluconate 6-phosphotransferase | ATP + GLCN <-> ADP + 6-Phospho-D-gluconate | cytosol | 2.7.1.12 | peg.3745 | -

Genes: peg.3865, peg.3866, peg.3867, peg.4635, peg.3745

Subsystem: D-gluconate and ketogluconates metabolism